Streptomycin biosynthesis in an organism or community that the file does not name
Subsystem of minNW_allOutput (diCenzo-GC/Tn-Core), a genome-scale metabolic model of an organism or community that the file does not name. It holds 4 reactions and 9 genes.
The model file names no subsystems; reactions are grouped by the subsystem or pathway that their identifiers have in BiGG, VMH, KEGG or MetaCyc, so a group may be only a fragment of its pathway.

1. dTTP:alpha-D-glucose-1-phosphate thymidylyltransferase, EC 2.7.7.24
   TTP + Glucose-1-phosphate <=> dTDPglucose + PPi  (cytosol)
   Genes: smb21324
   Note: PROTEIN_ASSOCIATION:wgaG;KEGG_RID:R02328;PROTEIN_CLASS:2.7.7.33

2. dTDPglucose 4,6-hydro-lyase, EC 4.2.1.46
   dTDPglucose => H2O + dTDP-4-oxo-6-deoxy-D-glucose  (cytosol)
   Genes: smb21326 or smb20239 or smb21052 or smb21426 or smb20458
   Note: PROTEIN_ASSOCIATION:(wgaI or rmlB or smb21052 or smb21426 or smb20458);KEGG_RID:R06513;PROTEIN_CLASS:4.2.1.46

3. dTDP-4-dehydro-6-deoxy-D-glucose 3,5-epimerase, EC 5.1.3.13
   dTDP-4-oxo-6-deoxy-D-glucose <=> dTDP-4-oxo-L-rhamnose  (cytosol)
   Genes: smb21325 or smb21428
   Note: PROTEIN_ASSOCIATION:(wgaH or rmlC);KEGG_RID:R06514;PROTEIN_CLASS:5.1.3.13

4. dTDP-6-deoxy-L-mannose:NADP+ 4-oxidoreductase, EC 1.1.1.133
   NADP + dTDP-rhamnose <=> H+ + NADPH + dTDP-4-oxo-L-rhamnose  (cytosol)
   Genes: smb21327
   Note: PROTEIN_ASSOCIATION:wgaJ;KEGG_RID:R02777;PROTEIN_CLASS:1.1.1.133

Genes: smb21324, smb21326, smb20239, smb21052, smb21426, smb20458, smb21325, smb21428, smb21327